One subsystem of Path2Models BMID000000142489, a genome-scale metabolic model of Eubacterium siraeum V10Sc8a: 1 reaction and 2 genes.
The model assigns no subsystems; reactions are grouped by the KEGG pathway of their KEGG reaction, so a group may be only a fragment of its pathway. Arrows are two-way because the pipeline did not curate directions.

- H(+) + beta-D-glucose 6-phosphate(2-) + ADP ⇌ ATP + D-glucopyranose in the intracellular. ATP:D-glucose 6-phosphotransferase (EC 2.7.1.1, 2.7.1.2), encoded by ES1_01100 or ES1_17470. KEGG R00299.

Genes: ES1_01100, ES1_17470

Subsystem: Butirosin and neomycin biosynthesis